pyrimidine ribonucleosides salvage I in Escherichia coli O157:H7 str. Sakai
Subsystem of Escherichia_coli_O157:H7_str._Sakai_Metacyc (JunGeng/Microbiota-D3), a genome-scale metabolic model of Escherichia coli O157:H7 str. Sakai. It holds 3 reactions and 2 genes.

1. cytidine kinase, EC 2.7.1.213
   ATP + cytidine → ADP + CMP + H+  (system)
   Genes: udk [NP_310900.2]

2. cytidine deaminase, EC 3.5.4.5
   cytidine + H+ + H2O → ammonium + uridine  (system)
   Genes: cdd [NP_311062.1]

3. uridine kinase, EC 2.7.1.48
   ATP + uridine → ADP + H+ + UMP  (system)
   Genes: udk [NP_310900.2]

Genes: udk, cdd